One subsystem of Bacteria_sp_5 (MetabioinfomicsLab/Sanguineti_2025_code), a genome-scale metabolic model of an organism or community that the file does not name: 3 reactions and 1 gene.

- NAD + D-erythro-3-Methylmalate -> CO2 + NADH + 2-Oxobutyrate in the cytosol. (2R,3S)-3-methylmalate:NAD+ oxidoreductase (EC 1.1.1.85), encoded by mca_mca_bin_89263_contig_47226_948_1. KEGG R00994; MetaNetX MNXR106779.
- NAD + 3-Isopropylmalate <-> H+ + NADH + 2-isopropyl-3-oxosuccinate in the cytosol. 3-Isopropylmalate:NAD+ oxidoreductase (EC 1.1.1.85), encoded by mca_mca_bin_89263_contig_47226_948_1. KEGG R04426; MetaNetX MNXR100878.
- NAD + 3-Isopropylmalate -> CO2 + NADH + 4MOP in the cytosol. 3-isopropylmalate dehydrogenase (EC 1.1.1.85), encoded by mca_mca_bin_89263_contig_47226_948_1. KEGG R10052; MetaNetX MNXR113436.

Subsystem: 3-methylbutanol biosynthesis (engineered)